reconA (resendislab/Modeling_Heterogeneity_Cancer_Metabolism_MICOM): Glutamate metabolism
Organism: Homo sapiens
4 reactions and 6 genes.

- 2-oxoglutarate(2-) + L-alanine <=> pyruvate + L-glutamate(1-) in the cytoplasm. L-alanine transaminase (EC 2.6.1.2), encoded by GPT2 [HGNC:18062] or GPT [HGNC:4552]. PMID 11863375.
- ammonium + ATP(4-) + L-glutamate(1-) => ADP(3-) + H+ + phosphate + L-glutamine in the cytoplasm. glutamine synthetase (EC 6.3.1.2), encoded by LGSN [HGNC:21016] or GLUL [HGNC:4341].
- H2O + NAD(1-) + L-glutamate(1-) <=> H+ + 2-oxoglutarate(2-) + NADH(2-) + ammonium in the mitochondrion. glutamate dehydrogenase (NAD) (mitochondrial) (EC 1.4.1.3), encoded by GLUD1 [HGNC:4335] or GLUD2 [HGNC:4336]. PMID 12324473, 3368458.
- H2O + NADP(3-) + L-glutamate(1-) <=> H+ + NADPH(4-) + 2-oxoglutarate(2-) + ammonium in the mitochondrion. glutamate dehydrogenase (NADP), mitochondrial (EC 1.4.1.4), encoded by GLUD1 [HGNC:4335] or GLUD2 [HGNC:4336]. PMID 12324473, 3368458.

Genes: GPT2, GPT, LGSN, GLUL, GLUD1, GLUD2